Metabolic pathways - Sphingomonas koreensis (part 5 of 8)
KEGG pathway skr01100
Organism: Sphingomonas koreensis (Prokaryotes > Bacteria > Alphaproteobacteria > Sphingomonas)
Projected from a reference pathway through KEGG orthologs, so not all of it need apply to this organism.

Pantothenate biosynthesis, valine/L-aspartate => pantothenate (module M00119, partly present)
(4) New starting compound: L-Aspartate <=> beta-Alanine. Reaction R00489. No gene is listed for this step.
(5) (R)-Pantoate + beta-Alanine <=> Pantothenate. ATP + (R)-Pantoate + beta-Alanine <=> AMP + Diphosphate + Pantothenate (R02473, EC 6.3.2.1). Catalysed by pantoate--beta-alanine ligase: BRX40_04705.

C4-dicarboxylic acid cycle, phosphoenolpyruvate carboxykinase type (module M00170, partly present)
(1) Phosphoenolpyruvate <=> Oxaloacetate. Orthophosphate + Oxaloacetate <=> H2O + Phosphoenolpyruvate + CO2 (R00345, EC 4.1.1.31). Catalysed by phosphoenolpyruvate carboxylase: BRX40_01100.
(2) Oxaloacetate <=> L-Aspartate. L-Aspartate + 2-Oxoglutarate <=> Oxaloacetate + L-Glutamate (R00355, EC 2.6.1.1). Catalysed by aspartate aminotransferase: BRX40_03810; aspartate aminotransferase: BRX40_06680.
(3) L-Aspartate <=> Oxaloacetate. Reaction R00355 (BRX40_03810, BRX40_06680), as in step 2 of module M00170.
(4) Oxaloacetate <=> Phosphoenolpyruvate. Reaction R00341 (BRX40_10270), as in step 1 of module M00003.

Isoleucine biosynthesis, pyruvate => 2-oxobutanoate (module M00535, partly present)
(1) Pyruvate <=> (R)-2-Methylmalate. Reaction R07399. No gene is listed for this step.
(2) (R)-2-Methylmalate <=> 2-Methylmaleate. (R)-2-Methylmalate <=> 2-Methylmaleate + H2O (R03896, EC 4.2.1.35). Catalysed by 3-isopropylmalate/(R)-2-methylmalate dehydratase large subunit: BRX40_15235; 3-isopropylmalate/(R)-2-methylmalate dehydratase small subunit: BRX40_15230.
(3) 2-Methylmaleate <=> D-erythro-3-Methylmalate. 2-Methylmaleate + H2O <=> D-erythro-3-Methylmalate (R03898, EC 4.2.1.35). Catalysed by 3-isopropylmalate/(R)-2-methylmalate dehydratase large subunit: BRX40_15235; 3-isopropylmalate/(R)-2-methylmalate dehydratase small subunit: BRX40_15230.
(4) D-erythro-3-Methylmalate <=> 2-Oxobutanoate. 2-Oxobutanoate + CO2 + NADH + H+ <=> D-erythro-3-Methylmalate + NAD+ (R00994, EC 1.1.1.85). Catalysed by 3-isopropylmalate dehydrogenase: BRX40_20530.

Keratan sulfate degradation (module M00079, partly present)
(1) Keratan sulfate <=> (Gal)2 (GlcNAc)2 (S)3. Reaction R07805. No gene is listed for this step.
(2) (Gal)2 (GlcNAc)2 (S)3 <=> (Gal)2 (GlcNAc)2 (S)2. Reaction R07806. No gene is listed for this step.
(3) (Gal)2 (GlcNAc)2 (S)2 <=> (Gal)1 (GlcNAc)2 (S)2. Reaction R07807. No gene is listed for this step.
(4) (Gal)1 (GlcNAc)2 (S)2 <=> (Gal)1 (GlcNAc)2 (S)1. G13073 + H2O <=> G13074 + Sulfate (R07808, EC 3.1.6.14). Catalysed by N-acetylglucosamine-6-sulfatase: BRX40_11950.
(5) (Gal)1 (GlcNAc)2 (S)1 <=> (Gal)1 (GlcNAc)1 (S)1. G13074 + H2O <=> G01391 + N-Acetyl-D-glucosamine (R07809, EC 3.2.1.52). Catalysed by hexosaminidase: BRX40_06780, BRX40_06940.
Alternative to steps 4-5: (Gal)1 (GlcNAc)2 (S)2 <=> (Gal)1 (GlcNAc)1 (S)1. G13073 + H2O <=> G01391 + N-Acetyl-D-glucosamine 6-sulfate (R07810, EC 3.2.1.52). Catalysed by hexosaminidase: BRX40_06780, BRX40_06940.

Arginine succinyltransferase pathway, arginine => glutamate (module M00879, partly present)
(1) L-Arginine <=> N2-Succinyl-L-arginine. Succinyl-CoA + L-Arginine <=> CoA + N2-Succinyl-L-arginine (R00832, EC 2.3.1.109). Catalysed by arginine N-succinyltransferase: BRX40_16435.
(2) N2-Succinyl-L-arginine <=> N2-Succinyl-L-ornithine. N2-Succinyl-L-arginine + 2 H2O <=> N2-Succinyl-L-ornithine + CO2 + 2 Ammonia (R04189, EC 3.5.3.23). Catalysed by succinylarginine dihydrolase: BRX40_16440.
(3) N2-Succinyl-L-ornithine <=> N-Succinyl-L-glutamate 5-semialdehyde. Reaction R04217. No gene is listed for this step.
(4) N-Succinyl-L-glutamate 5-semialdehyde <=> N-Succinyl-L-glutamate. N-Succinyl-L-glutamate 5-semialdehyde + NAD+ + H2O <=> N-Succinyl-L-glutamate + NADH + H+ (R05049, EC 1.2.1.71). Catalysed by succinylglutamic semialdehyde dehydrogenase: BRX40_07640, BRX40_15750.
(5) N-Succinyl-L-glutamate <=> L-Glutamate. Reaction R00411. No gene is listed for this step.

Thiamine salvage pathway, HMP/HET => TMP (module M00899, partly present)
(1) 5-(2-Hydroxyethyl)-4-methylthiazole <=> 4-Methyl-5-(2-phosphooxyethyl)thiazole. Reaction R04448. No gene is listed for this step.
(2) New starting compound: 4-Amino-5-hydroxymethyl-2-methylpyrimidine <=> 4-Amino-2-methyl-5-(phosphooxymethyl)pyrimidine. ATP + 4-Amino-5-hydroxymethyl-2-methylpyrimidine <=> ADP + 4-Amino-2-methyl-5-(phosphooxymethyl)pyrimidine (R03471, EC 2.7.1.49). Catalysed by hydroxymethylpyrimidine/phosphomethylpyrimidine kinase: BRX40_02595.
(3) 4-Amino-2-methyl-5-(phosphooxymethyl)pyrimidine <=> 4-Amino-5-hydroxymethyl-2-methylpyrimidine diphosphate. Reaction R04509 (BRX40_02595), as in step 7 of module M00127.
(4) 4-Amino-5-hydroxymethyl-2-methylpyrimidine diphosphate + 4-Methyl-5-(2-phosphooxyethyl)thiazole <=> Thiamin monophosphate. 4-Amino-5-hydroxymethyl-2-methylpyrimidine diphosphate + 4-Methyl-5-(2-phosphooxyethyl)thiazole <=> Diphosphate + Thiamin monophosphate (R03223, EC 2.5.1.3). Catalysed by thiamine-phosphate pyrophosphorylase: BRX40_03755, BRX40_11220.

C10-C20 isoprenoid biosynthesis, bacteria (module M00364, partly present)
(1) Dimethylallyl diphosphate + Isopentenyl diphosphate <=> Geranyl diphosphate. Dimethylallyl diphosphate + Isopentenyl diphosphate <=> Diphosphate + Geranyl diphosphate (R01658, EC 2.5.1.1). Catalysed by farnesyl diphosphate synthase: BRX40_09765.
(2) Geranyl diphosphate + Isopentenyl diphosphate <=> trans,trans-Farnesyl diphosphate. Geranyl diphosphate + Isopentenyl diphosphate <=> Diphosphate + trans,trans-Farnesyl diphosphate (R02003, EC 2.5.1.10). Catalysed by farnesyl diphosphate synthase: BRX40_09765.
(3) trans,trans-Farnesyl diphosphate + Isopentenyl diphosphate <=> Geranylgeranyl diphosphate. Reaction R02061. No gene is listed for this step.

GABA biosynthesis, eukaryotes, putrescine => GABA (module M00135, partly present)
(1) Putrescine <=> N-Acetylputrescine. Reaction R01156. No gene is listed for this step.
(2) N-Acetylputrescine <=> N4-Acetylaminobutanal. N-Acetylputrescine + H2O + Oxygen <=> N4-Acetylaminobutanal + Ammonia + Hydrogen peroxide (R04025, EC 1.4.3.4). Catalysed by monoamine oxidase: BRX40_04175.
(3) N4-Acetylaminobutanal <=> 4-Acetamidobutanoate. N4-Acetylaminobutanal + NAD+ + H2O <=> 4-Acetamidobutanoate + NADH + H+ (R05050, EC 1.2.1.3). Catalysed by aldehyde dehydrogenase (NAD+): BRX40_00095, BRX40_19620.
(4) 4-Acetamidobutanoate <=> 4-Aminobutanoate. Reaction R01987. No gene is listed for this step.

Galactose degradation, Leloir pathway, galactose => alpha-D-glucose-1P (module M00632, partly present)
(1) D-Galactose <=> alpha-D-Galactose (R10619, EC 5.1.3.3). Catalysed by aldose 1-epimerase: BRX40_02250.
(2) alpha-D-Galactose <=> alpha-D-Galactose 1-phosphate. Reaction R01092. No gene is listed for this step.
(3) alpha-D-Galactose 1-phosphate + UDP-glucose <=> UDP-alpha-D-galactose + D-Glucose 1-phosphate. Reaction R00955. No gene is listed for this step.
(4) UDP-alpha-D-galactose <=> UDP-glucose. UDP-glucose <=> UDP-alpha-D-galactose (R00291, EC 5.1.3.2). Catalysed by UDP-glucose 4-epimerase: BRX40_08640.

Guanine ribonucleotide degradation, GMP => Urate (module M00959, partly present)
(1) GMP <=> Guanosine. GMP + H2O <=> Guanosine + Orthophosphate (R01227, EC 3.1.3.5). Catalysed by 5'-nucleotidase: BRX40_08750; 5'/3'-nucleotidase: BRX40_14790.
(2) Guanosine <=> Guanine. Guanosine + Orthophosphate <=> Guanine + alpha-D-Ribose 1-phosphate (R02147, EC 2.4.2.1). Catalysed by purine-nucleoside/S-methyl-5'-thioadenosine phosphorylase / adenosine deaminase: BRX40_07830.
(3) Guanine <=> Xanthine. Reaction R01676. No gene is listed for this step.
(4) Xanthine <=> Urate. Reaction R02103 or R02107. No gene is listed for this step.

UDP-GalNAcA biosynthesis, UDP-GlcNAc => UDP-GalNAcA (module M01036, partly present)
(1) UDP-N-acetyl-alpha-D-glucosamine <=> UDP-N-acetyl-2-amino-2-deoxy-D-glucuronate. UDP-N-acetyl-alpha-D-glucosamine + 2 NAD+ + H2O <=> UDP-N-acetyl-2-amino-2-deoxy-D-glucuronate + 2 NADH + 2 H+ (R00421, EC 1.1.1.136). Catalysed by UDP-N-acetyl-D-glucosamine/UDP-N-acetyl-D-galactosamine dehydrogenase: BRX40_11885.
(2) UDP-N-acetyl-2-amino-2-deoxy-D-glucuronate <=> UDP-N-acetyl-D-galactosaminuronic acid. Reaction R08706. No gene is listed for this step.
(3) From the substrate of step 1: UDP-N-acetyl-alpha-D-glucosamine <=> UDP-N-acetyl-D-galactosamine. Reaction R00418. No gene is listed for this step.
(4) UDP-N-acetyl-D-galactosamine <=> UDP-N-acetyl-D-galactosaminuronic acid. UDP-N-acetyl-D-galactosamine + 2 NAD+ + H2O <=> UDP-N-acetyl-D-galactosaminuronic acid + 2 NADH + 2 H+ (R06894, EC 1.1.1.-). Catalysed by UDP-N-acetyl-D-glucosamine/UDP-N-acetyl-D-galactosamine dehydrogenase: BRX40_11885.

Lutein biosynthesis, plants, lycopene => lutein (module M01040, partly present)
(1) Lycopene <=> delta-Carotene. Reaction R06963. No gene is listed for this step.
(2) delta-Carotene <=> alpha-Carotene (R06962, EC 5.5.1.19). Catalysed by lycopene beta-cyclase: BRX40_04540.
(3) alpha-Carotene <=> Zeinoxanthin. alpha-Carotene + 2 Reduced ferredoxin + H+ + Oxygen <=> Zeinoxanthin + 2 Oxidized ferredoxin + H2O (R07530, EC 1.14.15.24). Catalysed by beta-carotene 3-hydroxylase: BRX40_04055.
(4) Zeinoxanthin <=> Lutein. Reaction R07531. No gene is listed for this step.

UDP-MurNAc biosynthesis, anhMurNAc => UDP-MurNAc (module M00996, partly present)
(1) 1,6-Anhydro-N-acetyl-beta-muramate <=> N-Acetylmuramic acid 6-phosphate. Reaction R12755. No gene is listed for this step.
(2) N-Acetylmuramic acid 6-phosphate <=> N-Acetylmuramate. Reaction R11785. No gene is listed for this step.
(3) N-Acetylmuramate <=> N-Acetylmuramic acid alpha-1-phosphate. N-Acetylmuramate + ATP <=> N-Acetylmuramic acid alpha-1-phosphate + ADP (R11024, EC 2.7.1.221). Catalysed by N-acetylmuramate 1-kinase: BRX40_16310.
(4) N-Acetylmuramic acid alpha-1-phosphate <=> UDP-N-acetylmuramate. N-Acetylmuramic acid alpha-1-phosphate + UTP <=> UDP-N-acetylmuramate + Diphosphate (R11025, EC 2.7.7.99). Catalysed by N-acetyl-alpha-D-muramate 1-phosphate uridylyltransferase: BRX40_16305.

Further reactions
(25R)-3alpha,7alpha,12alpha-Trihydroxy-5beta-cholestan-26-oyl-CoA <=> (25S)-3alpha,7alpha,12alpha-Trihydroxy-5beta-cholestan-26-oyl-CoA (R08734, EC 5.1.99.4). Catalysed by alpha-methylacyl-CoA racemase: BRX40_00175, BRX40_03055.
(25R)-3alpha,7alpha-Dihydroxy-5beta-cholestanoyl-CoA <=> (25S)-3alpha,7alpha-Dihydroxy-5beta-cholestanoyl-CoA (R08739, EC 5.1.99.4). Catalysed by alpha-methylacyl-CoA racemase: BRX40_00175, BRX40_03055.
Delta7-Avenasterol <=> 5-Dehydroavenasterol. Delta7-Avenasterol + 2 Ferrocytochrome b5 + Oxygen + 2 H+ <=> 5-Dehydroavenasterol + 2 Ferricytochrome b5 + 2 H2O (R07486, EC 1.14.19.20). Catalysed by Delta7-sterol 5-desaturase: BRX40_04555.
Episterol <=> 5-Dehydroepisterol. Episterol + 2 Ferrocytochrome b5 + Oxygen + 2 H+ <=> 5-Dehydroepisterol + 2 Ferricytochrome b5 + 2 H2O (R07491, EC 1.14.19.20). Catalysed by Delta7-sterol 5-desaturase: BRX40_04555.
3-Oxopropanoate <=> 3-Hydroxypropanoate. 3-Hydroxypropanoate + NADP+ <=> 3-Oxopropanoate + NADPH + H+ (R09289, EC 1.1.1.-). Catalysed by 3-hydroxypropanoate dehydrogenase: BRX40_02350.
3-Hydroxypropionyl-CoA <=> Propenoyl-CoA. 3-Hydroxypropionyl-CoA <=> Propenoyl-CoA + H2O (R03045, EC 4.2.1.17). Catalysed by enoyl-CoA hydratase: BRX40_18210.
Lathosterol <=> 7-Dehydrocholesterol. Lathosterol + 2 Ferrocytochrome b5 + Oxygen + 2 H+ <=> 7-Dehydrocholesterol + 2 Ferricytochrome b5 + 2 H2O (R07215, EC 1.14.19.20). Catalysed by Delta7-sterol 5-desaturase: BRX40_04555.
2-Hydroxy-2,4-pentadienoate <=> 4-Hydroxy-2-oxopentanoate. 2-Hydroxy-2,4-pentadienoate + H2O <=> 4-Hydroxy-2-oxopentanoate (R02601, EC 4.2.1.80). Catalysed by 2-keto-4-pentenoate hydratase: BRX40_21565.
3-Oxo-OPC8-CoA <=> OPC6-CoA. OPC6-CoA + Acetyl-CoA <=> CoA + 3-Oxo-OPC8-CoA (R07891, EC 2.3.1.16). Catalysed by acetyl-CoA acyltransferase: BRX40_03490, BRX40_20065.
3-Oxo-OPC6-CoA <=> OPC4-CoA. OPC4-CoA + Acetyl-CoA <=> CoA + 3-Oxo-OPC6-CoA (R07895, EC 2.3.1.16). Catalysed by acetyl-CoA acyltransferase: BRX40_03490, BRX40_20065.
3-Oxo-OPC4-CoA <=> (+)-7-Isojasmonic acid CoA. (+)-7-Isojasmonic acid CoA + Acetyl-CoA <=> CoA + 3-Oxo-OPC4-CoA (R07899, EC 2.3.1.16). Catalysed by acetyl-CoA acyltransferase: BRX40_03490, BRX40_20065.
Acetoacetyl-CoA <=> (R)-3-Hydroxybutanoyl-CoA. (R)-3-Hydroxybutanoyl-CoA + NADP+ <=> Acetoacetyl-CoA + NADPH + H+ (R01977, EC 1.1.1.36). Catalysed by acetoacetyl-CoA reductase: BRX40_07860.
(2S)-Ethylmalonyl-CoA <=> (2R)-Ethylmalonyl-CoA (R09979, EC 5.1.99.1). Catalysed by methylmalonyl-CoA/ethylmalonyl-CoA epimerase: BRX40_16485.
2-Oxoglutarate <=> L-Glutamate. L-Glutamate + NADP+ + H2O <=> 2-Oxoglutarate + Ammonia + NADPH + H+ (R00248, EC 1.4.1.13, 1.4.1.3). Catalysed by glutamate dehydrogenase (NAD(P)+): BRX40_22425; glutamate synthase (NADPH) large chain: BRX40_05900; glutamate synthase (NADPH) small chain: BRX40_05915.
5'-Methylthioadenosine <=> S-Methyl-5-thio-D-ribose 1-phosphate. 5'-Methylthioadenosine + Orthophosphate <=> Adenine + S-Methyl-5-thio-D-ribose 1-phosphate (R01402, EC 2.4.2.28). Catalysed by 5'-methylthioadenosine phosphorylase: BRX40_07235; purine-nucleoside/S-methyl-5'-thioadenosine phosphorylase / adenosine deaminase: BRX40_07830.
(5S,6S)-6-Amino-5-hydroxycyclohexa-1,3-diene-1-carboxylate <=> (1R,6S)-6-Amino-5-oxocyclohex-2-ene-1-carboxylate (R09707, EC 5.3.3.17). Catalysed by trans-2,3-dihydro-3-hydroxyanthranilate isomerase: BRX40_10155.
Dolichyl phosphate D-mannose + [Protein]-L-serine <=> (Man)1 (Ser/Thr)1. Dolichyl phosphate D-mannose + [Protein]-L-serine <=> Dolichyl phosphate + G13027 (R07620, EC 2.4.1.109). Catalysed by dolichyl-phosphate-mannose-protein mannosyltransferase: BRX40_20515.
5-Oxopentanoate <=> Glutarate. 5-Oxopentanoate + NAD+ + H2O <=> Glutarate + NADH + H+ (R02401, EC 1.2.1.20). Catalysed by succinate-semialdehyde dehydrogenase / glutarate-semialdehyde dehydrogenase: BRX40_09775.
Glutarate <=> Glutaryl-CoA. Glutarate + Succinyl-CoA <=> Glutaryl-CoA + Succinate (R13035, EC 2.8.3.-). Catalysed by glutaryl-CoA transferase: BRX40_03520.
Glutaryl-CoA <=> Crotonoyl-CoA. Glutaryl-CoA + Electron-transferring flavoprotein <=> Crotonoyl-CoA + Reduced electron-transferring flavoprotein + CO2 (R02488, EC 1.3.8.6). Catalysed by glutaryl-CoA dehydrogenase: BRX40_03510.
Hydrogenobyrinate a,c diamide <=> Cob(II)yrinate a,c diamide. Hydrogenobyrinate a,c diamide + Cobalt ion + ATP + H2O <=> Cob(II)yrinate a,c diamide + Orthophosphate + ADP + H+ (R05227, EC 6.6.1.2). Catalysed by cobaltochelatase CobN: BRX40_08940; cobaltochelatase CobS: BRX40_08850; cobaltochelatase CobT: BRX40_08860.
Hydroxypyruvate <=> D-Glycerate. D-Glycerate + NAD+ <=> Hydroxypyruvate + NADH + H+ (R01388, EC 1.1.1.26). Catalysed by glyoxylate reductase: BRX40_07715.
2-Phosphoglycolate <=> Glycolate. 2-Phosphoglycolate + H2O <=> Glycolate + Orthophosphate (R01334, EC 3.1.3.18). Catalysed by phosphoglycolate phosphatase: BRX40_09635, BRX40_09730, BRX40_18325.
Glycolate + Oxygen <=> Glyoxylate + Hydrogen peroxide (R00475, EC 1.1.3.15). Catalysed by glycolate dehydrogenase FAD-linked subunit: BRX40_01535; glycolate dehydrogenase FAD-binding subunit: BRX40_01530; glycolate dehydrogenase iron-sulfur subunit: BRX40_01525.
D-Glycerate <=> 3-Phospho-D-glycerate. ATP + D-Glycerate <=> ADP + 3-Phospho-D-glycerate (R01514, EC 2.7.1.31). Catalysed by D-glycerate 3-kinase: BRX40_01330.
Demethylmenaquinol <=> Menaquinol. Demethylmenaquinol + S-Adenosyl-L-methionine <=> Menaquinol + S-Adenosyl-L-homocysteine (R09736, EC 2.1.1.163). Catalysed by demethylmenaquinone methyltransferase / 2-methoxy-6-polyprenyl-1,4-benzoquinol methylase: ubiE.
trans-Cinnamate <=> cis-3-(3-Carboxyethenyl)-3,5-cyclohexadiene-1,2-diol. trans-Cinnamate + Oxygen + NADH + H+ <=> cis-3-(3-Carboxyethenyl)-3,5-cyclohexadiene-1,2-diol + NAD+ (R06783, EC 1.14.12.19). Catalysed by 3-phenylpropionate/trans-cinnamate dioxygenase ferredoxin reductase component: BRX40_00660, BRX40_06640.
trans-3-Hydroxycinnamate <=> trans-2,3-Dihydroxycinnamate. trans-3-Hydroxycinnamate + Oxygen + NADH + H+ <=> trans-2,3-Dihydroxycinnamate + H2O + NAD+ (R06787, EC 1.14.13.127). Catalysed by 3-(3-hydroxy-phenyl)propionate hydroxylase: BRX40_00715, BRX40_06690.
(GlcA)2 (GlcN)1 (GlcNAc)1 (LIdoA)1 (S)4 <=> (GlcA)2 (GlcN)1 (GlcNAc)1 (LIdoA)1 (S)3. G13034 + H2O <=> G13035 + Sulfate (R07812, EC 3.1.6.13). Catalysed by iduronate 2-sulfatase: BRX40_12300.
(GlcA)2 (GlcN)1 (GlcNAc)1 (S)3 <=> (GlcA)2 (GlcN)1 (GlcNAc)1 (S)2. G13036 + H2O <=> G13037 + Sulfate (R07814, EC 3.10.1.1). Catalysed by N-sulfoglucosamine sulfohydrolase: BRX40_11940.
(GlcA)1 (GlcNAc)1 (S)1 <=> (GlcA)1 (GlcNAc)1. G09660 + H2O <=> G02632 + Sulfate (R07819, EC 3.1.6.14). Catalysed by N-acetylglucosamine-6-sulfatase: BRX40_11950.
2-(1,2-Epoxy-1,2-dihydrophenyl)acetyl-CoA <=> 2-Oxepin-2(3H)-ylideneacetyl-CoA (R09837, EC 5.3.3.18). Catalysed by 2-(1,2-epoxy-1,2-dihydrophenyl)acetyl-CoA isomerase: BRX40_00160, BRX40_16480.
3-Oxo-5,6-dehydrosuberyl-CoA <=> 5-Carboxy-2-pentenoyl-CoA. 3-Oxo-5,6-dehydrosuberyl-CoA + CoA <=> 5-Carboxy-2-pentenoyl-CoA + Acetyl-CoA (R09839, EC 2.3.1.223). Catalysed by 2-(1,2-epoxy-1,2-dihydrophenyl)acetyl-CoA isomerase: BRX40_00160, BRX40_16480.
5-Carboxy-2-pentenoyl-CoA <=> (3S)-3-Hydroxyadipyl-CoA. 5-Carboxy-2-pentenoyl-CoA + H2O <=> (3S)-3-Hydroxyadipyl-CoA (R06942, EC 4.2.1.17). Catalysed by enoyl-CoA hydratase: BRX40_18210.
(3S)-3-Hydroxyadipyl-CoA <=> 3-Oxoadipyl-CoA. (3S)-3-Hydroxyadipyl-CoA + NAD+ <=> 3-Oxoadipyl-CoA + NADH + H+ (R06941, EC 1.1.1.157). Catalysed by 3-hydroxybutyryl-CoA dehydrogenase: BRX40_05130.
3-Oxoadipyl-CoA <=> Succinyl-CoA. Succinyl-CoA + Acetyl-CoA <=> CoA + 3-Oxoadipyl-CoA (R00829, EC 2.3.1.16). Catalysed by acetyl-CoA acyltransferase: BRX40_03490, BRX40_20065.
Coproporphyrin III <=> Fe-coproporphyrin III. Fe-coproporphyrin III + 2 H+ <=> Coproporphyrin III + Fe2+ (R11329, EC 4.99.1.9). Catalysed by protoporphyrin/coproporphyrin ferrochelatase: BRX40_07855.
L-Tryptophan <=> L-Formylkynurenine. L-Tryptophan + Oxygen <=> L-Formylkynurenine (R00678, EC 1.13.11.11). Catalysed by tryptophan 2,3-dioxygenase: BRX40_08245.
L-Galactose <=> L-Galactono-1,4-lactone. L-Galactose + NAD+ <=> L-Galactono-1,4-lactone + NADH + H+ (R07675, EC 1.1.1.122). Catalysed by D-threo-aldose 1-dehydrogenase: BRX40_01295, BRX40_06320.
Glycine <=> 5-Aminolevulinate. Succinyl-CoA + Glycine <=> 5-Aminolevulinate + CoA + CO2 (R00830, EC 2.3.1.37). Catalysed by 5-aminolevulinate synthase: BRX40_04660.
N-Acetyl-L-citrulline <=> L-Citrulline. N-Acetyl-L-citrulline + H2O <=> Acetate + L-Citrulline (R09107, EC 3.5.1.16). Catalysed by acetylornithine deacetylase: BRX40_06745.
Anthraniloyl-CoA <=> 2-Methylquinolin-4-ol. Anthraniloyl-CoA + 2 Malonyl-CoA <=> 2-Methylquinolin-4-ol + 3 CO2 + 3 CoA (R12049, EC 2.3.1.-). Catalysed by acyl carrier protein: BRX40_13080, BRX40_18970.
Indoleglycerol phosphate <=> Indole. Indoleglycerol phosphate <=> Indole + D-Glyceraldehyde 3-phosphate (R02340, EC 4.2.1.20). Catalysed by tryptophan synthase alpha chain: BRX40_14590; tryptophan synthase beta chain: BRX40_14585.
Acetate <=> Acetyl-CoA. ATP + Acetate + CoA <=> AMP + Diphosphate + Acetyl-CoA (R00235, EC 6.2.1.1). Catalysed by acetyl-CoA synthetase: BRX40_08600.
D-Glucose 1-phosphate <=> UDP-glucose. UTP + D-Glucose 1-phosphate <=> Diphosphate + UDP-glucose (R00289, EC 2.7.7.9). Catalysed by UTP--glucose-1-phosphate uridylyltransferase: BRX40_20810.
2-Amino-3-carboxymuconate semialdehyde <=> 2-Aminomuconate semialdehyde. 2-Amino-3-carboxymuconate semialdehyde <=> 2-Aminomuconate semialdehyde + CO2 (R04323, EC 4.1.1.45). Catalysed by aminocarboxymuconate-semialdehyde decarboxylase: BRX40_06715.
5,10-Methylenetetrahydrofolate <=> 5-Methyltetrahydrofolate. 5-Methyltetrahydrofolate + NAD+ <=> 5,10-Methylenetetrahydrofolate + NADH + H+ (R07168, EC 1.5.1.54). Catalysed by methylenetetrahydrofolate reductase (NADH): BRX40_09840.
UDP-N-acetyl-alpha-D-glucosamine <=> UDP-2-acetamido-2,6-dideoxy-beta-L-arabino-hexos-4-ulose. UDP-N-acetyl-alpha-D-glucosamine <=> UDP-2-acetamido-2,6-dideoxy-beta-L-arabino-hexos-4-ulose + H2O (R09697, EC 4.2.1.115). Catalysed by UDP-N-acetylglucosamine 4,6-dehydratase: BRX40_20915.
2-trans,6-trans-Farnesal <=> Farnesoic acid. 2-trans,6-trans-Farnesal + NAD+ + H2O <=> Farnesoic acid + NADH + H+ (R08146, EC 1.2.1.3). Catalysed by aldehyde dehydrogenase (NAD+): BRX40_00095, BRX40_19620.
L-Threonine <=> 2-Oxobutanoate. L-Threonine <=> 2-Oxobutanoate + Ammonia (R00996, EC 4.3.1.19). Catalysed by threonine dehydratase: BRX40_17865, BRX40_18165.
L-Tryptophan <=> 7-Chloro-L-tryptophan. L-Tryptophan + FADH2 + Cl- + Oxygen + H+ <=> 7-Chloro-L-tryptophan + FAD + 2 H2O (R09570, EC 1.14.19.9). Catalysed by tryptophan 7-halogenase: BRX40_04120, BRX40_06800, BRX40_06915, BRX40_06925, BRX40_07205, BRX40_16900, BRX40_17105, BRX40_17325.
7,8-Dihydroneopterin 3'-triphosphate <=> 6-Pyruvoyltetrahydropterin. 7,8-Dihydroneopterin 3'-triphosphate <=> 6-Pyruvoyltetrahydropterin + Triphosphate (R04286, EC 4.2.3.12). Catalysed by 6-pyruvoyltetrahydropterin/6-carboxytetrahydropterin synthase: BRX40_06540.
Ammonia <=> L-Glutamine. ATP + L-Glutamate + Ammonia <=> ADP + Orthophosphate + L-Glutamine (R00253, EC 6.3.1.2). Catalysed by glutamine synthetase: BRX40_19570.
Pseudaminic acid <=> CMP-pseudaminic acid. Pseudaminic acid + CTP <=> CMP-pseudaminic acid + Diphosphate (R09843, EC 2.7.7.81). Catalysed by pseudaminic acid cytidylyltransferase: BRX40_20905.
(2R)-3-Sulfolactate <=> 3-Sulfopyruvate. (2R)-3-Sulfolactate + NAD+ <=> 3-Sulfopyruvate + NADH + H+ (R07136, EC 1.1.1.37). Catalysed by malate dehydrogenase: BRX40_08475.
3-Oxopropanoate <=> Acetyl-CoA. 3-Oxopropanoate + CoA + NAD+ <=> Acetyl-CoA + CO2 + NADH + H+ (R00705, EC 1.2.1.18, 1.2.1.27). Catalysed by malonate-semialdehyde dehydrogenase (acetylating) / methylmalonate-semialdehyde dehydrogenase: BRX40_18250.
3-Oxopropanoate <=> Acetyl-CoA. 3-Oxopropanoate + CoA + NADP+ <=> Acetyl-CoA + CO2 + NADPH + H+ (R00706, EC 1.2.1.18). Catalysed by malonate-semialdehyde dehydrogenase (acetylating) / methylmalonate-semialdehyde dehydrogenase: BRX40_18250.
Palmitoyl-CoA <=> 3-Dehydrosphinganine. Palmitoyl-CoA + L-Serine <=> 3-Dehydrosphinganine + CoA + CO2 (R01281, EC 2.3.1.50). Catalysed by serine palmitoyltransferase: BRX40_18975.
2-Hydroxy-5-carboxymethylmuconate semialdehyde <=> 5-Carboxymethyl-2-hydroxymuconate. 2-Hydroxy-5-carboxymethylmuconate semialdehyde + NAD+ + H2O <=> 5-Carboxymethyl-2-hydroxymuconate + NADH + H+ (R04418, EC 1.1.1.312). Catalysed by 2-hydroxy-4-carboxymuconate semialdehyde hemiacetal dehydrogenase: BRX40_12180.
(GalNAc)2 (GlcA)1 (LIdoA)1 (S)3 <=> (GalNAc)2 (GlcA)1 (LIdoA)1 (S)2. G13041 + H2O <=> G13042 + Sulfate (R07821, EC 3.1.6.13). Catalysed by iduronate 2-sulfatase: BRX40_12300.
Acetoacetate <=> (R)-3-Hydroxybutanoate. (R)-3-Hydroxybutanoate + NAD+ <=> Acetoacetate + NADH + H+ (R01361, EC 1.1.1.30). Catalysed by 3-hydroxybutyrate dehydrogenase: BRX40_00860.
L-Serine <=> Pyruvate. L-Serine <=> Pyruvate + Ammonia (R00220, EC 4.3.1.17, 4.3.1.19). Catalysed by L-serine dehydratase: BRX40_14495; threonine dehydratase: BRX40_17865, BRX40_18165.
3-Aminopropanal <=> beta-Alanine. 3-Aminopropanal + NAD+ + H2O <=> beta-Alanine + NADH + H+ (R00904, EC 1.2.1.3). Catalysed by aldehyde dehydrogenase (NAD+): BRX40_00095, BRX40_19620.
8-Amino-7-(carboxyamino)nonanoate <=> Dethiobiotin. 8-Amino-7-(carboxyamino)nonanoate + ATP <=> Dethiobiotin + ADP + Orthophosphate (R12934, EC 6.3.3.3). Catalysed by dethiobiotin synthetase: BRX40_18270.
L-Histidine <=> Hercynine. L-Histidine + 3 S-Adenosyl-L-methionine + H+ <=> Hercynine + 3 S-Adenosyl-L-homocysteine (R01169, EC 2.1.1.44). Catalysed by L-histidine Nalpha-methyltransferase: BRX40_17295.
1D-myo-Inositol 3-phosphate <=> myo-Inositol. 1D-myo-Inositol 3-phosphate + H2O <=> myo-Inositol + Orthophosphate (R01187, EC 3.1.3.25). Catalysed by myo-inositol-1(or 4)-monophosphatase: BRX40_10765, BRX40_11250.
6-Phospho-D-gluconate <=> 2-Dehydro-3-deoxy-6-phospho-D-gluconate. 6-Phospho-D-gluconate <=> 2-Dehydro-3-deoxy-6-phospho-D-gluconate + H2O (R02036, EC 4.2.1.12). Catalysed by phosphogluconate dehydratase: BRX40_15165.
cis,cis-Muconate <=> (S)-5-Oxo-2,5-dihydrofuran-2-acetate (R06989, EC 5.5.1.1). Catalysed by muconate cycloisomerase: BRX40_06775.
1-Acyl-sn-glycerol 3-phosphate <=> Phosphatidate. Phosphatidate + CoA <=> 1-Acyl-sn-glycerol 3-phosphate + Acyl-CoA (R02241, EC 2.3.1.51). Catalysed by 1-acyl-sn-glycerol-3-phosphate acyltransferase: BRX40_04155.
2,5-Dioxopentanoate <=> 2-Oxoglutarate. 2,5-Dioxopentanoate + NADP+ + H2O <=> 2-Oxoglutarate + NADPH + H+ (R00264, EC 1.2.1.26, 1.2.1.3). Catalysed by aldehyde dehydrogenase (NAD+): BRX40_00095, BRX40_19620; 2,5-dioxopentanoate dehydrogenase: BRX40_02270.
(S)-1-Pyrroline-5-carboxylate <=> L-Proline. L-Proline + NAD+ <=> (S)-1-Pyrroline-5-carboxylate + NADH + H+ (R01248, EC 1.5.1.2). Catalysed by pyrroline-5-carboxylate reductase: BRX40_17595, BRX40_19870.
3-(Methylthio)propanoyl-CoA <=> 3-(Methylthio)acryloyl-CoA. 3-(Methylthio)propanoyl-CoA + Acceptor <=> 3-(Methylthio)acryloyl-CoA + Reduced acceptor (R11130, EC 1.3.99.41). Catalysed by 3-(methylsulfanyl)propanoyl-CoA dehydrogenase: BRX40_08620, BRX40_18465.
Canthaxanthin <=> Phoenicoxanthin. Canthaxanthin + 2 Reduced ferredoxin + H+ + Oxygen <=> Phoenicoxanthin + 2 Oxidized ferredoxin + H2O (R07568, EC 1.14.15.24). Catalysed by beta-carotene 3-hydroxylase: BRX40_04055.
Phoenicoxanthin <=> Astaxanthin. Phoenicoxanthin + 2 Reduced ferredoxin + H+ + Oxygen <=> Astaxanthin + 2 Oxidized ferredoxin + H2O (R07572, EC 1.14.15.24). Catalysed by beta-carotene 3-hydroxylase: BRX40_04055.
Prephenate <=> 3-(4-Hydroxyphenyl)pyruvate. Prephenate + NAD+ <=> 3-(4-Hydroxyphenyl)pyruvate + CO2 + NADH + H+ (R01728, EC 1.3.1.12). Catalysed by prephenate dehydrogenase: BRX40_04165.
Succinate semialdehyde <=> Succinate. Succinate semialdehyde + NAD+ + H2O <=> Succinate + NADH + H+ (R00713, EC 1.2.1.16). Catalysed by succinate-semialdehyde dehydrogenase / glutarate-semialdehyde dehydrogenase: BRX40_09775.
Succinate semialdehyde <=> Succinate. Succinate semialdehyde + NADP+ + H2O <=> Succinate + NADPH + H+ (R00714, EC 1.2.1.16, 1.2.1.79). Catalysed by succinate-semialdehyde dehydrogenase / glutarate-semialdehyde dehydrogenase: BRX40_09775.
1-Acylglycerol <=> Glycerol. 1-Acylglycerol + H2O <=> Glycerol + Fatty acid (R01351, EC 3.1.1.23). Catalysed by acylglycerol lipase: BRX40_19465.
L-Arogenate <=> L-Phenylalanine. L-Arogenate <=> L-Phenylalanine + H2O + CO2 (R00691, EC 4.2.1.51). Catalysed by prephenate dehydratase: BRX40_04020.
L-Ornithine <=> Putrescine. L-Ornithine <=> Putrescine + CO2 (R00670, EC 4.1.1.17). Catalysed by ornithine decarboxylase: BRX40_17870.
D-Arginine <=> 5-Guanidino-2-oxopentanoate. D-Arginine + Acceptor + H2O <=> 5-Guanidino-2-oxopentanoate + Ammonia + Reduced acceptor (R11018, EC 1.4.99.6). Catalysed by D-arginine dehydrogenase: BRX40_20240, BRX40_21710.
Hexadecanoic acid <=> Palmitoyl-CoA. ATP + Hexadecanoic acid + CoA <=> AMP + Palmitoyl-CoA + Diphosphate (R01280, EC 6.2.1.3). Catalysed by long-chain-fatty-acid---CoA ligase: BRX40_00640, BRX40_00655, BRX40_07775, BRX40_09785.
Ubiquinone + NADH + H+ => Ubiquinol + NAD+. Ubiquinone + NADH + H+ + 4 H+ <=> Ubiquinol + NAD+ + 4 H+ (R11945, EC 7.1.1.2). Catalysed by NADH-quinone oxidoreductase subunit A: BRX40_11080, BRX40_11260; NADH-quinone oxidoreductase subunit B: BRX40_11265; NADH-quinone oxidoreductase subunit C: BRX40_11270; NADH-quinone oxidoreductase subunit D: BRX40_11275; NADH-quinone oxidoreductase subunit E: BRX40_11285; NADH-quinone oxidoreductase subunit F: BRX40_11295; NADH-quinone oxidoreductase subunit G: BRX40_11305; NADH-quinone oxidoreductase subunit H: BRX40_11310; NADH-quinone oxidoreductase subunit I: BRX40_11315; NADH-quinone oxidoreductase subunit J: BRX40_11320; NADH-quinone oxidoreductase subunit K: BRX40_11325; NADH-quinone oxidoreductase subunit L: BRX40_11330; NADH-quinone oxidoreductase subunit M: BRX40_11335; NADH-quinone oxidoreductase subunit N: BRX40_11340.
D-Ribose 5-phosphate <=> 5-Phospho-alpha-D-ribose 1-diphosphate. ATP + D-Ribose 5-phosphate <=> AMP + 5-Phospho-alpha-D-ribose 1-diphosphate (R01049, EC 2.7.6.1). Catalysed by ribose-phosphate pyrophosphokinase: BRX40_04045, BRX40_22810.
2-Oxoadipate <=> Glutaryl-CoA. 2-Oxoadipate + CoA + NAD+ <=> Glutaryl-CoA + CO2 + NADH + H+ (R01933, EC 1.2.1.-). Catalysed by dihydrolipoyl dehydrogenase: BRX40_08450, BRX40_18060; 2-oxoglutarate dehydrogenase E2 component (dihydrolipoamide succinyltransferase): BRX40_08455.
Malonyl-[acyl-carrier protein] + Hexadecanoyl-[acp] <=> 3-Oxostearoyl-[acp]. Hexadecanoyl-[acp] + Malonyl-[acyl-carrier protein] <=> 3-Oxostearoyl-[acp] + Acyl-carrier protein + CO2 (R07762, EC 2.3.1.179). Catalysed by 3-oxoacyl-[acyl-carrier-protein] synthase II: BRX40_13085.
3-Oxostearoyl-[acp] <=> (3R)-3-Hydroxyoctadecanoyl-[acyl-carrier protein]. 3-Oxostearoyl-[acp] + NADPH + H+ <=> (3R)-3-Hydroxyoctadecanoyl-[acyl-carrier protein] + NADP+ (R07763, EC 1.1.1.100). Catalysed by 3-oxoacyl-[acyl-carrier protein] reductase: BRX40_00065, BRX40_00235, BRX40_00590, BRX40_01355, BRX40_02290, BRX40_08540, BRX40_13075, BRX40_17005, BRX40_19580.
(3R)-3-Hydroxyoctadecanoyl-[acyl-carrier protein] <=> (2E)-Octadecenoyl-[acp]. (3R)-3-Hydroxyoctadecanoyl-[acyl-carrier protein] <=> (2E)-Octadecenoyl-[acp] + H2O (R07764, EC 2.3.1.-, 4.2.1.-). Catalysed by 3-hydroxyacyl-[acyl-carrier-protein] dehydratase: BRX40_14280.
